Organism: Bacteroides fragilis 638R
Category: Metabolite Pathway / Metabolic
Propagated by homology from SMP0002040

## Summary
Uracil is a pyrimidine nucleobase found in RNA, and can be used as a source of nitrogen for E. coli. There are at least three pathways through which uracil is degraded. This one begins with uracil, which originates from purine degradation. The putative monooxygenase enzyme rutA catalyzes the breakdown of uracil into peroxyaminoacrylate, using FMNH2 as a cofactor. Peroxyaminoacrylate is then broken down into both carbamic acid and 3-aminoacrylate following the addition of a water molecule by the putative isochorismatase family protein rutB. Carbamic acid can then spontaneously, with the addition of a hydrogen ion, split into an ammonium ion and a molecule of carbon dioxide. 3-aminoacrylate, on the other hand, is catalyzed by the UPF0076 protein rutC to form 2-aminoacrylic acid. This compound enters into a reaction catalyzed by protein rutD, which adds a water molecule and hydrogen ion and forms malonic semialdehyde with ammonium being a byproduct. Finally, the putative NADH dehydrogenase/NAD(P)H nitroreductase rutE complex converts malonic semialdehyde into hydroxypropionic acid, which is then used to form other necessary chemicals. The ammonium ions produced will be the important source of nitrogen for the bacteria.

Pathway: Uracil Degradation III (SMP0469154)